One subsystem of MegaModel for ASV00001 from 2 GCFs (ModelSEED/ProjectNotebooks), a genome-scale metabolic model of an organism or community that the file does not name: 3 reactions and 7 genes.
The model file names no subsystems; reactions are grouped by the subsystem or pathway that their identifiers have in BiGG, VMH, KEGG or MetaCyc, so a group may be only a fragment of its pathway.

- L-cysteinylglycine + H2O => L-cysteine + Glycine in the cytosol. Alanyl Aminopeptidase (Cys-Gly) (EC 3.4.11.1, 3.4.11.2, 3.4.11.23, 3.4.13.-, 3.4.13.18), encoded by A4V09_RS13335 or A4V09_RS15710 or A4V09_RS24045 or A4V09_RS15980 or A4V09_RS06185.
- H2O + adenosine 3,5-bismonophosphate(4-) => AMP + phosphate in the cytosol. 3, 5-Bisphosphate Nucleotidase (EC 3.1.3.7, 3.1.3.97), no gene assigned.
- O-Acetyl-L-serine + Hydrogen sulfide => Acetate + L-cysteine + H+ in the cytosol. cysteine synthase (EC 2.5.1.47), encoded by A4V09_RS21790 or A4V09_RS11625.

Genes: A4V09_RS13335, A4V09_RS15710, A4V09_RS24045, A4V09_RS15980, A4V09_RS06185, A4V09_RS21790, A4V09_RS11625

Subsystem: Cysteine Metabolism